AGORA2 Bacillus cereus VD156: Vitamin B12 metabolism
Organism: Bacillus cereus VD156
12 reactions and 14 genes.

1. Cobinamide adenyltransferase, EC 2.5.1.17
   ATP + Cobinamide + H+ <=> Adenosyl cobinamide + triphosphate(5-)  (cytosol)

2. Adenosyl cobinamide kinase (GTP), EC 2.7.1.156
   Adenosyl cobinamide + GTP => Adenosyl cobinamide phosphate + GDP + H+  (cytosol)

3. Adenosyl cobinamide phosphate guanyltransferase, EC 2.7.1.156
   Adenosyl cobinamide phosphate + GTP + H+ => Adenosine-GDP-cobinamide + Diphosphate  (cytosol)

4. Adenosylcobalamin 5-phosphate synthase, EC 3.1.3.73
   Adenosine-GDP-cobinamide + N1-(alpha-D-ribosyl)-5,6-dimethylbenzimidazole => Adenosylcobalamin + GMP + H+  (cytosol)

5. precorrin-5 C1-methyltransferase, EC 2.1.1.-
   S-Adenosyl-L-methionine + cobalt-precorrin 5 + H2O => Acetaldehyde + S-Adenosyl-L-homocysteine + cobalt-precorrin 6 + H+  (cytosol)
   Genes: IK7_RS22405 or WP_000444379.1

6. S adenosyl L methionine precorrin 1 C methyltransferase
   S-Adenosyl-L-methionine + Precorrin 1 <=> S-Adenosyl-L-homocysteine + dihydrosirohydrochlorin  (cytosol)
   Genes: IK7_RS14865 or IK7_RS31035 or IK7_RS17855 or IK7_RS21365

7. S adenosyl L methionine uroporphyrinogen III C methyltransferase
   S-Adenosyl-L-methionine + Uroporphyrinogen III <=> S-Adenosyl-L-homocysteine + H+ + Precorrin 1  (cytosol)
   Genes: IK7_RS14865 or IK7_RS31035 or IK7_RS17855 or IK7_RS21365

8. sirohydrochlorin dehydrogenase (NAD), EC 1.3.1.76, 2.1.1.107
   dihydrosirohydrochlorin + NAD+ => H+ + NADH + sirohydrochlorin  (cytosol)
   Genes: 1053239.3.2971_2.peg or 1053239.3.3592_2.peg or 1053239.3.3594_1.peg or 1053239.3.4299_1.peg or 1053239.3.4301_2.peg or 1053239.3.6215_2.peg

9. sirohydrochlorin ferrochelatase, EC 2.1.1.107, 1.3.1.76, 4.99.1.4
   Fe2+ + sirohydrochlorin => 3 H+ + Siroheme  (cytosol)

10. Oxygen Independent coproporphyrinogen-III oxidase, EC 1.3.99.22
   2 S-Adenosyl-L-methionine + Coproporphyrinogen III => 2 CO2 + 2 5-Deoxyadenosine + 2 L-methionine + Protoporphyrinogen IX  (cytosol)
   Genes: IK7_RS26815

11. cob(I)yrinic acid a,c-diamide adenosyltransferase, EC 2.5.1.17
   ATP + Cob(I)yrinate a,c diamide + H+ => Adenosyl cobyrinate diamide + triphosphate(5-)  (cytosol)
   Genes: 1053239.3.4250_30.peg

12. alpha-ribazole 5-phosphate phosphatase, EC 3.1.3.-
   N1-(5-Phospho-alpha-D-ribosyl)-5,6-dimethylbenzimidazole + H2O => phosphate + N1-(alpha-D-ribosyl)-5,6-dimethylbenzimidazole  (cytosol)